Biotin metabolism in Globicatella sanguinis
Subsystem of 13076.0 (lanl/friendlyNets), a genome-scale metabolic model of Globicatella sanguinis. It holds 5 reactions and 1 gene.
The model file names no subsystems; reactions are grouped by the subsystem or pathway that their identifiers have in BiGG, VMH, KEGG or MetaCyc, so a group may be only a fragment of its pathway.

- BIOT + ATP -> PPi + Biotinyl-5-AMP in the cytosol. Biotin:CoA ligase (AMP-forming) (EC 6.2.1.11, 6.3.4.10, 6.3.4.11), encoded by WP_101813173.1.
- Biotinyl-5-AMP + Apo-[carboxylase] <-> AMP + H+ + Holo-[carboxylase] in the cytosol. Biotinyl-5'-AMP:apo-[carboxylase] ligase (AMP-forming) (EC 6.3.4.10, 6.3.4.11, 6.3.4.15), encoded by WP_101813173.1.
- O-[S-(6-methoxycarbonylhexanoyl)pantetheine-4'-phosphoryl]-L-serine(1-) residue + H2O -> Methanol + 7-Hydroxy-7-oxoheptanoyl-[acyl-carrier protein] in the cytosol. pimelyl-[acyl-carrier protein] methyl ester hydrolase (EC 3.1.1.85), no gene assigned.
- L-Alanine + H+ + 7-Hydroxy-7-oxoheptanoyl-[acyl-carrier protein] -> CO2 + 8-Amino-7-oxononanoate + ACP in the cytosol. RXN-11484 (EC 2.3.1.47), no gene assigned.
- 8-Amino-7-oxononanoate + S-Adenosyl-L-methionine -> 7-8-Diaminononanoate + S-Adenosyl-4-methylthio-2-oxobutanoate in the cytosol. S-Adenosyl-L-methionine:8-amino-7-oxononanoate aminotransferase (EC 2.6.1.62), no gene assigned.